Fatty Acid Degradation in an organism or community that the file does not name
Subsystem of Aliivibrio_sp_A10_bc56_testmultiplegenomes (TheMEMOLab/SalmonMicrobialGenomeAtlas_SMGA), a genome-scale metabolic model of an organism or community that the file does not name. It holds 9 reactions and 7 genes.
The model file names no subsystems; reactions are grouped by the subsystem or pathway that their identifiers have in BiGG, VMH, KEGG or MetaCyc, so a group may be only a fragment of its pathway.

- 2 Acetyl-CoA → CoA + Acetoacetyl-CoA in the cytosol. Acetyl CoA acetyl CoA C acetyltransferase (EC 2.3.1.9), encoded by Aliivibrio_sp._A10_bc56__testmultiplegenomes.RAST.CDS.303 or Aliivibrio_sp._A10_bc56__testmultiplegenomes.RAST.CDS.1095.
- NAD+ + (S)-3-Hydroxybutanoyl-CoA ⇌ H+ + NADH + Acetoacetyl-CoA in the cytosol. S 3 Hydroxybutanoyl CoA NAD plus oxidoreductase (EC 1.1.1.211, 1.1.1.35), encoded by (Aliivibrio_sp._A10_bc56__testmultiplegenomes.RAST.CDS.302 or Aliivibrio_sp._A10_bc56__testmultiplegenomes.RAST.CDS.1096) or (Aliivibrio_sp._A10_bc56__testmultiplegenomes.RAST.CDS.158 or Aliivibrio_sp._A10_bc56__testmultiplegenomes.RAST.CDS.302 or Aliivibrio_sp._A10_bc56__testmultiplegenomes.RAST.CDS.1096) or Aliivibrio_sp._A10_bc56__testmultiplegenomes.RAST.CDS.3809.
- H+ + FAD + Palmitoyl-CoA (n-C16:0CoA) ⇌ FADH2 + Trans-Hexadec-2-enoyl-CoA in the cytosol. Palmitoyl CoA oxygen 2 oxidoreductase (EC 1.3.3.6, 1.3.8.9, 1.3.99.-), encoded by Aliivibrio_sp._A10_bc56__testmultiplegenomes.RAST.CDS.437.
- (S)-3-Hydroxybutanoyl-CoA → H2O + Crotonoyl-CoA in the cytosol. S 3 Hydroxybutanoyl CoA hydro lyase (EC 4.2.1.-, 4.2.1.17, 4.2.1.55), encoded by Aliivibrio_sp._A10_bc56__testmultiplegenomes.RAST.CDS.1096 or Aliivibrio_sp._A10_bc56__testmultiplegenomes.RAST.CDS.158 or Aliivibrio_sp._A10_bc56__testmultiplegenomes.RAST.CDS.302.
- (S)-3-Hydroxybutanoyl-CoA ⇌ 3hbcoa_R in the cytosol. S 3 Hydroxybutanoyl CoA 3 epimerase (EC 5.1.2.3), encoded by Aliivibrio_sp._A10_bc56__testmultiplegenomes.RAST.CDS.1096 or Aliivibrio_sp._A10_bc56__testmultiplegenomes.RAST.CDS.302.
- H+ + FAD + Octanoyl-CoA (n-C8:0CoA) ⇌ FADH2 + Trans-Oct-2-enoyl-CoA in the cytosol. Octanoyl CoA oxygen 2 oxidoreductase (EC 1.3.3.6, 1.3.99.-, 1.3.99.13), encoded by Aliivibrio_sp._A10_bc56__testmultiplegenomes.RAST.CDS.437.
- H+ + FAD + Tetradecanoyl-CoA (n-C14:0CoA) ⇌ FADH2 + Trans-Tetradec-2-enoyl-CoA in the cytosol. Tetradecanoyl CoA acceptor 2 3 oxidoreductase (EC 1.3.3.6, 1.3.99.-, 1.3.99.13), encoded by Aliivibrio_sp._A10_bc56__testmultiplegenomes.RAST.CDS.437.
- H+ + FAD + Hexanoyl-CoA (n-C6:0CoA) ⇌ FADH2 + Trans-Hex-2-enoyl-CoA in the cytosol. Hexanoyl CoA acceptor 2 3 oxidoreductase (EC 1.3.3.6, 1.3.8.1, 1.3.99.-), encoded by Aliivibrio_sp._A10_bc56__testmultiplegenomes.RAST.CDS.437.
- H+ + FAD + Decanoyl-CoA (n-C10:0CoA) ⇌ FADH2 + Trans-Dec-2-enoyl-CoA in the cytosol. Decanoyl CoA acceptor 2 3 oxidoreductase (EC 1.3.3.6, 1.3.99.-, 1.3.99.13), encoded by Aliivibrio_sp._A10_bc56__testmultiplegenomes.RAST.CDS.437.